A KEGG organism pathway
Organism: Limosilactobacillus reuteri subsp. reuteri DSM 20016 (Prokaryotes > Bacteria > Bacilli > Limosilactobacillus)
Genes are placed on KEGG's reference pathway by orthology. The organism may not use every step.

[Interactions and regulation (reference wiring, genes placed by orthology)]
  Lreu_0249 [dltD] binds Lreu_0251 [dltB].
  Lreu_0250 [dltC] binds D-Alanine.

[Genes]
  Lreu_0024: peptidase S1 and S6, chymotrypsin/Hap [K04771; EC 3.4.21.107]
  Lreu_0252: D-alanine-activating enzyme [K03367; EC 6.1.1.13]
  Lreu_0251: membrane bound O-acyl transferase, MBOAT family protein [K03739]
  Lreu_0250: D-alanyl carrier protein [K14188; EC 6.1.1.13]
  Lreu_0249: DltD, C-terminal domain protein [K03740]
  Lreu_1522: protein of unknown function DUF470 [K14205; EC 2.3.2.3]

The pathway described above: Cationic antimicrobial peptide (CAMP) resistance - Limosilactobacillus reuteri subsp. reuteri DSM 20016
KEGG pathway lre01503
Class: Human Diseases > Drug resistance: antimicrobial
